One subsystem of LPL_RA9 (Devlin-Moyer/macaw), a genome-scale metabolic model of Lactiplantibacillus plantarum WCFS1: 3 reactions and 3 genes.

1. adenine phosphoribosyltransferase, EC 2.4.2.7
   adenine + 5-phospho-alpha-D-ribose 1-diphosphate -> AMP + diphosphate  (system)
   Genes: lp_2086

2. adenine deaminase, EC 3.5.4.2
   adenine + H+ + H2O -> ammonium + hypoxanthine  (system)
   Genes: lp_3334

3. hypoxanthine phosphoribosyltransferase;hypoxanthine (guanine) phosphoribosyltransferase, EC 2.4.2.8
   hypoxanthine + 5-phospho-alpha-D-ribose 1-diphosphate -> IMP + diphosphate  (system)
   Genes: lp_0546

Genes: lp_2086, lp_0546, lp_3334

Subsystem: adenine salvage